One subsystem of Lactobacillus casei LcA strain Actimel (Tjmoutinho/Lactobacillus), a genome-scale metabolic model of Lacticaseibacillus casei LcA: 7 reactions and 9 genes.
The model file names no subsystems; reactions are grouped by the subsystem or pathway that their identifiers have in BiGG, VMH, KEGG or MetaCyc, so a group may be only a fragment of its pathway.

reaction | equation | compartment | EC | gene rule | PMID
Shikimate:NADP+ 3-oxidoreductase | NADP + Shikimate ⇌ NADPH + H+ + 3-Dehydroshikimate | cytosol | 1.1.1.25, 1.1.1.282 | 1312920_._5_._peg_._552 or 1312920_._5_._peg_._554 | -
L-arogenate:2-oxoglutarate aminotransferase | Oxaloacetate + Pretyrosine ⇌ L-Aspartate + Prephenate | cytosol | 2.6.1.57, 2.6.1.78 | 1312920_._5_._peg_._2347 or 1312920_._5_._peg_._911 | -
N-(5-Phospho-D-ribosyl)anthranilate:pyrophosphate phosphoribosyl-transferase | Anthranilate + PRPP → PPi + H+ + N-5-phosphoribosyl-anthranilate | cytosol | 2.4.2.18 | 1312920_._5_._peg_._81 | -
N-(5-Phospho-beta-D-ribosyl)anthranilate ketol-isomerase | N-5-phosphoribosyl-anthranilate ⇌ 1-(2-carboxyphenylamino)-1-deoxyribulose 5-phosphate | cytosol | 5.3.1.24 | 1312920_._5_._peg_._79 | -
1-(2-Carboxyphenylamino)-1-deoxy-D-ribulose-5-phosphate carboxy-lyase(cyclizing) | H+ + 1-(2-carboxyphenylamino)-1-deoxyribulose 5-phosphate → H2O + CO2 + Indoleglycerol phosphate | cytosol | 4.1.1.48 | 1312920_._5_._peg_._80 | -
(1S,2R)-1-C-(indol-3-yl)glycerol 3-phosphate D-glyceraldehyde-3-phosphate-lyase | Indoleglycerol phosphate ⇌ Glyceraldehyde3-phosphate + indol | cytosol | 4.1.2.8, 4.2.1.20 | 1312920_._5_._peg_._77 and 1312920_._5_._peg_._78 | -
L-serine hydro-lyase (adding indole; L-tryptophan-forming) | L-Serine + indol → H2O + L-Tryptophan | cytosol | 4.2.1.122, 4.2.1.20 | 1312920_._5_._peg_._77 and 1312920_._5_._peg_._78 | -

Subsystem: Phenylalanine, tyrosine and tryptophan biosynthesis